Pathway: Novobiocin biosynthesis - Campylobacter jejuni subsp. jejuni 81-176
KEGG pathway cjj00401
Organism: Campylobacter jejuni subsp. jejuni 81-176 (Prokaryotes > Bacteria > Campylobacterota > Campylobacter)
The steps and any description are KEGG's general ones. This genome's genes are matched to them by orthology.
Class: Metabolism > Biosynthesis of other secondary metabolites

Reactions
- L-Tyrosine <=> 3-(4-Hydroxyphenyl)pyruvate. L-Tyrosine + 2-Oxoglutarate <=> 3-(4-Hydroxyphenyl)pyruvate + L-Glutamate (R00734, EC 2.6.1.1, 2.6.1.9). Catalysed by aspartate aminotransferase: aspC (CJJ81176_0783); histidinol-phosphate aminotransferase: hisC (CJJ81176_0339).
- Prephenate => 3-(4-Hydroxyphenyl)pyruvate. Prephenate + NAD+ <=> 3-(4-Hydroxyphenyl)pyruvate + CO2 + NADH + H+ (R01728, EC 1.3.1.12). Catalysed by prephenate dehydrogenase: tyrA (CJJ81176_0165).
